Nicotinate and nicotinamide metabolism in an organism or community that the file does not name
Subsystem of LUCA_anabolism (jnsturgis/LUCA_model), a genome-scale metabolic model of an organism or community that the file does not name. It holds 8 reactions.
The model file names no subsystems; reactions are grouped by the subsystem or pathway that their identifiers have in BiGG, VMH, KEGG or MetaCyc, so a group may be only a fragment of its pathway.

1. KEGG R00104 (R00104), EC 2.7.1.23
   ATP + NAD+ <-> ADP + NADP+  (compartment i)

2. KEGG R07407 (R07407), EC 1.4.1.21
   L-Aspartate + NADP+ <-> Iminoaspartate + NADPH + H+  (compartment i)

3. KEGG R04292 (R04292), EC 2.5.1.72
   Iminoaspartate + Glycerone phosphate -> Quinolinate + 2 H2O + Orthophosphate  (compartment i)

4. KEGG R03348 (R03348), EC 2.4.2.19
   Quinolinate + 5-Phospho-alpha-D-ribose 1-diphosphate + H+ -> Nicotinate D-ribonucleotide + Diphosphate + CO2  (compartment i)

5. KEGG R03005 (R03005), EC 2.7.7.1
   ATP + Nicotinate D-ribonucleotide -> Diphosphate + Deamino-NAD+  (compartment i)

6. KEGG R00257 (R00257), EC 6.3.5.1
   ATP + Deamino-NAD+ + L-Glutamine + H2O -> AMP + Diphosphate + NAD+ + L-Glutamate  (compartment i)

7. KEGG R00189 (R00189), EC 6.3.1.5
   ATP + Deamino-NAD+ + Ammonia -> AMP + Diphosphate + NAD+  (compartment i)

8. KEGG R07410 (R07410), EC 1.4.1.21
   L-Aspartate + NAD+ <-> Iminoaspartate + NADH + H+  (compartment i)